Organism: Saccharomyces cerevisiae S288C
Source: YMDB

Reactions of these enzymes among the pathway's metabolites:
1. PA(10:0/15:0) + Hydrogen Ion + Cytidine triphosphate => Pyrophosphate + CDP-DG(10:0/15:0); enzyme: Phosphatidate cytidylyltransferase (CDS1), Phosphatidate cytidylyltransferase, mitochondrial (TAM41)
2. CDP-DG(10:0/15:0) + Glycerol 3-phosphate => PGP(16:0/16:0) + Hydrogen Ion + Cytidine monophosphate; enzyme: CDP-diacylglycerol--glycerol-3-phosphate 3-phosphatidyltransferase (PGS1)
3. PGP(16:0/16:0) + water => phosphate + PG(16:0/16:0); enzyme: Phosphatidylglycerophosphatase GEP4, mitochondrial (GEP4)
4. PG(16:0/16:0) + CDP-DG(20:1(11Z)/25:1(11Z)) => Cytidine monophosphate + Hydrogen Ion + CL(10:0/15:0/20:1(11Z)/25:1(11Z)); enzyme: Cardiolipin synthase (CRD1)
5. CL(10:0/15:0/20:1(11Z)/25:1(11Z)) => 1-MLCL(0:0/16:0/16:0/16:0); enzyme: Cld1p (N1P9W4)
6. 2-MLCL(10:0/15:0/20:1(11Z)/0:0) => CL(10:0/15:0/20:1(11Z)/25:1(11Z)); enzyme: Taz1p (N1NWI7)

Proteins:
Probable 1-acyl-sn-glycerol-3-phosphate acyltransferase (SLC1, YDL052C, P33333); Glycerol-3-phosphate O-acyltransferase 1 (GPT1, YBL011W, P32784); Glycerol-3-phosphate O-acyltransferase 2 (GPT2, YKR067W, P36148); Lysophospholipid acyltransferase (ALE1, YOR175C, Q08548); CDP-diacylglycerol--glycerol-3-phosphate 3-phosphatidyltransferase (PGS1, YCL004W, P25578); Phosphatidate cytidylyltransferase (CDS1, YBR029C, P38221); Cardiolipin synthase (CRD1, YDL142C, Q07560); Lipase 5 (TGL5, YOR081C, Q12043); Lipase 4 (TGL4, YKR089C, P36165); Phosphatidylglycerophosphatase GEP4, mitochondrial (GEP4, YHR100C, P38812); Taz1p (N1NWI7); Cld1p (N1P9W4); Mitochondrial distribution and morphology protein 35 (MDM35, YKL053C-A, O60200); Mitochondrial distribution and morphology protein 10 (MDM10, YAL010C, P18409); Maintenance of mitochondrial morphology protein 1 (MMM1, YLL006W, P41800); Mitochondrial distribution and morphology protein 34 (MDM34, YGL219C, P53083); Phosphatidate cytidylyltransferase, mitochondrial (TAM41, YGR046W, P53230); Protein UPS1, mitochondrial (UPS1, YLR193C, Q05776); Lysophosphatidic acid:oleoyl-CoA acyltransferase 1 (LOA1, YPR139C, Q06508); Mitochondrial distribution and morphology protein 12 (MDM12, YOL009C, Q92328)

Metabolites:
Coenzyme A; Glycerol 3-phosphate; Pyrophosphate; LPA(16:0/0:0); Cytidine triphosphate; Palmityl-CoA; Dihydroxyacetone phosphate; Cytidine monophosphate; NADPH; NADP; hexadec-2-enoyl-CoA; palmitoyl-CoA; hydron; water; phosphate; PA(16:0/16:1(9Z)); CL(10:0/15:0/20:1(11Z)/25:1(11Z)); 1-MLCL(0:0/16:0/16:0/16:0); 2-MLCL(10:0/15:0/20:1(11Z)/0:0); CDP-DG(10:0/15:0); CDP-DG(20:1(11Z)/25:1(11Z)); PA(10:0/15:0); PGP(16:0/16:0); PG(16:0/16:0); Glycerone phosphate

Pathway: Cardiolipin Biosynthesis CL(10:0/15:0/20:1(11Z)/25:1(11Z)) (PW004867)